# Inositol phosphate metabolism - Lacticaseibacillus paracasei N1115
KEGG pathway lpq00562
Organism: Lacticaseibacillus paracasei N1115 (Prokaryotes > Bacteria > Bacilli > Lacticaseibacillus)
Projected from a reference pathway through KEGG orthologs, so not all of it need apply to this organism.
Class: Metabolism > Carbohydrate metabolism

Reactions
- 1D-myo-Inositol 3-phosphate => myo-Inositol. 1D-myo-Inositol 3-phosphate + H2O <=> myo-Inositol + Orthophosphate (R01187, EC 3.1.3.25). Catalysed by myo-inositol-1(or 4)-monophosphatase: AF91_07305.
- Inositol 1-phosphate => myo-Inositol. Inositol 1-phosphate + H2O <=> myo-Inositol + Orthophosphate (R01185, EC 3.1.3.25). Catalysed by myo-inositol-1(or 4)-monophosphatase: AF91_07305.
- Glycerone phosphate => D-Glyceraldehyde 3-phosphate. D-Glyceraldehyde 3-phosphate <=> Glycerone phosphate (R01015, EC 5.3.1.1). Catalysed by triosephosphate isomerase (TIM): AF91_09070.
- myo-Inositol 4-phosphate => myo-Inositol. myo-Inositol 4-phosphate + H2O <=> myo-Inositol + Orthophosphate (R01186, EC 3.1.3.25). Catalysed by myo-inositol-1(or 4)-monophosphatase: AF91_07305.
